A KEGG organism pathway
Organism: Streptococcus suis BM407 (serotype 2) (Prokaryotes > Bacteria > Bacilli > Streptococcus)
Derived from the reference map by orthology, which does not show that the pathway is active here.
Only part of this genome's gene assignments is listed here.

## Interactions and regulation (reference wiring, genes placed by orthology)
- Key: -> activation, -| inhibition, => induced expression, =| repressed expression, --- binding, -+- dissociation, ..> indirect effect, -/- lost interaction, ... state change.
- SSUBM407_0012 [ampC] -| beta-Lactam antibiotics
- beta-Lactam antibiotics -| pbp1A; pbp1B; pbp2A; penA; pbpX; SSUBM407_0042 [abcA]

## Genes
- penA (SSUBM407_0603): penicillin-binding protein 2b [K00687]
- SSUBM407_0787: glycosyl hydrolase family protein [K01207; EC 3.2.1.52]
- SSUBM407_0788: glycosyl hydrolase family protein [K01207; EC 3.2.1.52]
- SSUBM407_0012: putative exported protein [K01467; EC 3.5.2.6]
- pbp1B (SSUBM407_0116): putative penicillin-binding protein 1B [K03693]
- pbp1A (SSUBM407_0359): putative penicillin-binding protein 1A [K05366; EC 2.4.99.28, 3.4.16.4]
- pbp2A (SSUBM407_1847): penicillin-binding protein 2a [K12555; EC 2.4.99.28, 3.4.16.4]
- pbpX (SSUBM407_1622): putative penicillin binding protein 2x [K12556]
- SSUBM407_0042: ABC transporter ATP-binding membrane protein [K18104; EC 7.6.2.2]

The pathway described above: beta-Lactam resistance - Streptococcus suis BM407 (serotype 2)
KEGG pathway ssb01501
Class: Human Diseases > Drug resistance: antimicrobial
